Atribacterota (hariszaf/metabolic_toy_model): genome-scale metabolic model of an organism or community that the file does not name
File Atribacterota.sbml in the GitHub repository hariszaf/metabolic_toy_model.
kbase_compartment_data_c0: {'pH': 7, 'potential': 0, 'compartmentIndex': '0'}
kbase_compartment_data_e0: {'pH': 7, 'potential': 0, 'compartmentIndex': '0'}

The model has 563 reactions, 662 metabolites and 390 genes. Metabolites by compartment: cytosol 623, extracellular 39.
The model file names no subsystems; reactions are grouped by the subsystem or pathway that their identifiers have in BiGG, VMH, KEGG or MetaCyc, so a group may be only a fragment of its pathway.

Subsystems (reactions, genes):
- Reactions with no subsystem: 101, 112
- Purine metabolism: 59, 41
- Pyrimidine metabolism: 46, 17
- Exchange and demand reactions: 41, 0
- Transport: 39, 54
- Fatty acid biosynthesis: 24, 8
- Nicotinate and nicotinamide metabolism: 15, 12
- Glycine, serine and threonine metabolism: 14, 16
- Porphyrin and chlorophyll metabolism: 13, 8
- Alanine, aspartate and glutamate metabolism: 12, 13
- Valine, leucine and isoleucine biosynthesis: 11, 9
- Pantothenate and CoA biosynthesis: 10, 6
- Glycolysis / Gluconeogenesis: 10, 11
- Histidine metabolism: 9, 9
- Phenylalanine, tyrosine and tryptophan biosynthesis: 9, 8
- Cysteine and methionine metabolism: 9, 8
- Lysine biosynthesis: 8, 5
- Amino sugar and nucleotide sugar metabolism: 7, 5
- Pentose phosphate pathway: 7, 9
- Arginine and proline metabolism: 6, 6
- One carbon pool by folate: 6, 5
- Fructose and mannose metabolism: 6, 5
- Fatty Acid Degradation: 6, 1
- Valine, leucine and isoleucine degradation: 6, 4
- Citrate cycle (TCA cycle): 6, 13
- Galactose metabolism: 6, 6
- Terpenoid backbone biosynthesis: 5, 5
- biotin biosynthesis I: 5, 3
- Pentose and glucuronate interconversions: 4, 5
- Folate biosynthesis: 4, 3
- molybdenum cofactor biosynthesis: 4, 6
- Methane metabolism: 3, 3
- Phenylalanine metabolism: 2, 3
- Glycerophospholipid metabolism: 2, 1
- Riboflavin metabolism: 2, 1
- Carbon fixation in photosynthetic organisms: 2, 4
- Lipoic acid metabolism: 2, 1
- Propanoate metabolism: 2, 2
- Peptidoglycan biosynthesis: 2, 2
- D-Alanine metabolism: 2, 2
- Pyruvate metabolism: 2, 2
- Vitamin B6 metabolism: 2, 3
- Glycerolipid metabolism: 2, 2
- long-chain fatty acid activation: 2, 1
- D-Glutamine and D-glutamate metabolism: 2, 2
- D-arabinose degradation II: 1, 1
- poly(ribitol phosphate) wall teichoic acid biosynthesis I (B. subtilis): 1, 1
- L-lysine biosynthesis I: 1, 1
- Glyoxylate and dicarboxylate metabolism: 1, 2
- Streptomycin biosynthesis: 1, 1
- Ubiquinone and other terpenoid-quinone biosynthesis: 1, 2
- Taurine and hypotaurine metabolism: 1, 1
- rubber biosynthesis: 1, 1
- Glutathione metabolism: 1, 2
- Tyrosine metabolism: 1, 1
- Butanoate metabolism: 1, 1
- acetoin degradation: 1, 1
- Sulfur metabolism: 1, 1
- enterobacterial common antigen biosynthesis: 1, 1
- Selenocompound metabolism: 1, 2
- Lipopolysaccharide biosynthesis: 1, 1
- 9-decynoate biosynthesis: 1, 1
- sedoheptulose bisphosphate bypass: 1, 2
- Xylene degradation: 1, 1
- bis(tungstenpterin) cofactor biosynthesis: 1, 2
- methylerythritol phosphate pathway I: 1, 1
- superpathway of fucose and rhamnose degradation: 1, 1
- Nitrogen metabolism: 1, 0
- Lysine degradation: 1, 0
- Tryptophan metabolism: 1, 0
- L-lysine degradation VII: 1, 0

Biomass reaction GramNegativeBiomass: 0.00280458 CoA + 0.00280458 ACP + 0.00280458 NAD + 0.00280458 NADP + 0.00280458 K+ + 0.00280458 Mg + 0.00280458 fe3 + 0.00280458 Ca2+ + 0.00280458 Cl- + 0.00280458 Co2+ + 0.00280458 Cu2+ + 0.00280458 FAD + 0.00280458 Fe2+ + 0.00280458 Mn2+ + 0.00280458 Sulfate + 0.00280458 Zn2+ + 0.00280458 Pyridoxal phosphate + 0.00280458 Riboflavin + 0.00280458 S-Adenosyl-L-methionine + 0.00280458 10-Formyltetrahydrofolate + 0.00280458 Tetrahydrofolate + 0.00280458 5-Methyltetrahydrofolate + 0.00280458 GSH + 0.00280458 Heme + 0.00280458 Siroheme + 0.00280458 Spermidine + 0.00280458 Putrescine + 0.00280458 TPP + 0.00280458 Ubiquinone-8 + 0.00280458 2-Demethylmenaquinone 8 + 0.00280458 Menaquinone 8 + 0.00280458 Calomide + 0.00280458 BIOT + 0.00280458 UDP-N-acetylglucosamine + 0.00280458 FMN + 0.0311018 Stearoylcardiolipin (B. subtilis) + 0.0311018 Phosphatidylglycerol dioctadecanoyl + 0.0311018 phosphatidylethanolamine dioctadecanoyl + 0.0250024 core oligosaccharide lipid A + 0.0250024 Bactoprenyl diphosphate + 0.0250024 Peptidoglycan polymer (n subunits) + 0.218776 L-Glutamate + 35.5467 H2O + 0.509142 Glycine + 0.427324 L-Alanine + 0.285031 L-Lysine + 0.200544 L-Aspartate + 0.246345 L-Arginine + 0.218776 L-Glutamine + 0.1792 L-Serine + 0.127619 L-Methionine + 0.0471346 L-Tryptophan + 0.154299 L-Phenylalanine + 0.120504 L-Tyrosine + 0.0760378 L-Cysteine + 0.374853 L-Leucine + 0.0791505 L-Histidine + 0.184092 L-Proline + 0.200544 L-Asparagine + 0.351731 L-Valine + 0.210772 L-Threonine + 0.241453 L-Isoleucine + 0.0160158 dATP + 0.0160158 dGTP + 0.0160158 dCTP + 0.0160158 TTP + 40.1101 ATP + 0.135368 GTP + 0.0840795 CTP + 0.0908058 UTP + Protein biosynthesis + DNA replication + RNA transcription => 0.00280458 apo-ACP + 39.9972 Phosphate + 0.00280458 Dimethylbenzimidazole + 0.00280458 Cobinamide + 0.0250024 Peptidoglycan polymer (n-1 subunits) + 0.48446 PPi + 40 ADP + 40 H+ + Biomass